Selenocompound metabolism - Mycoplasma capricolum subsp. capripneumoniae 9231-Abomsa
KEGG pathway mcac00450
Organism: Mycoplasma capricolum subsp. capripneumoniae 9231-Abomsa (Prokaryotes > Bacteria > Mycoplasmatota > Mycoplasma)
Genes are placed on KEGG's reference pathway by orthology. The organism may not use every step.
Class: Metabolism > Metabolism of other amino acids

Reactions
  L-Selenocysteine => L-Alanine + Hydrogen selenide. L-Selenocysteine + Reduced acceptor <=> Hydrogen selenide + L-Alanine + Acceptor (R03599, EC 4.4.1.16). Catalysed by cysteine desulfurase / selenocysteine lyase: csd (MCCP01_0553).
  L-Selenomethionine => Selenomethionyl-tRNA(Met). ATP + L-Selenomethionine + tRNA(Met) <=> AMP + Diphosphate + Selenomethionyl-tRNA(Met) (R04773, EC 6.1.1.10). Catalysed by methionyl-tRNA synthetase: metG (MCCP01_0040).
  Selenite => Hydrogen selenide. Hydrogen selenide + 3 NADP+ + 3 H2O <=> Selenite + 3 NADPH + 5 H+ (R03596, EC 1.8.1.9). Catalysed by thioredoxin reductase (NADPH): trxB (MCCP01_0881).
  Methylselenic acid => Methaneselenol. 2 NADPH + 2 H+ + Methylselenic acid <=> 2 NADP+ + 2 H2O + Methaneselenol (R09372, EC 1.8.1.9). Catalysed by thioredoxin reductase (NADPH): trxB.
